Exchange and demand reactions in Escherichia coli str. K-12 substr. MG1655
Subsystem of eco_cell (igem2016-uoft-drylab/gol_FBA), a genome-scale metabolic model of Escherichia coli str. K-12 substr. MG1655. It holds 330 reactions.

Boundary reactions, cytoplasm, leaves the system: p-Cresol; 5'-deoxyribose; Aminoacetaldehyde; S-Adenosyl-4-methylthio-2-oxobutanoate; (2R,4S)-2-methyl-2,3,3,4-tetrahydroxytetrahydrofuran; Oxamate.
Boundary reactions, extracellular, leaves the system: (R)-Propane-1,2-diol; (S)-Propane-1,2-diol; 1,4-alpha-D-glucan; 1,5-Diaminopentane; 2',3'-Cyclic AMP; 2',3'-Cyclic CMP; 2',3'-Cyclic GMP; 2',3'-Cyclic UMP; 2,3-diaminopropionate; meso-2,6-Diaminoheptanedioate; 2-Dehydro-3-deoxy-D-gluconate; 3,4-Dihydroxyphenylacetaldehyde; 3'-AMP; 3'-cmp; 3'-GMP; 3-hydroxycinnamic acid; 3-Hydroxypropanoate; 3-(3-hydroxy-phenyl)propionate; 3'-UMP; 4-Aminobutanoate; 4-Hydroxyphenylacetaldehyde; 5-Dehydro-D-gluconate; 5-Methylthio-D-ribose; L-alanine-D-glutamate; L-alanine-D-glutamate-meso-2,6-diaminoheptanedioate; L-alanine-D-glutamate-meso-2,6-diaminoheptanedioate-D-alanine; L-alanine-L-glutamate; Acetate; Acetoacetate; Acetaldehyde; N-Acetyl-D-galactosamine; N-Acetyl-D-galactosamine 1-phosphate; N-Acetyl-D-glucosamine; N-Acetyl-D-glucosamine 1-phosphate; N-Acetyl-D-mannosamine; N-Acetylmuramate; N-Acetylneuraminate; 4-Amino-4-deoxy-L-arabinose modified core oligosaccharide lipid A; O-Acetyl-L-serine; Adenine; Adenosine; Adenosylcobalamin; silver; Agmatine; 2-Oxoglutarate; beta-Alanine; D-Alanine; D-Alanyl-D-alanine; D-Allose; Allantoin; AMP; N-Acetyl-D-glucosamine(anhydrous)N-Acetylmuramic acid; L-Arabinose; Arbutin; aerobactin minus Fe3; Aerobactin; L-Ascorbate; L-Asparagine; arsenite; Biotin; Butyrate (n-C4:0); butanesulfonate; Cobinamide; Cadmium; Cys-Gly; Choline; N,N'-diacetylchitobiose; Citrate; Chloramphenicol; CMP; core oligosaccharide lipid A; core oligosaccharide lipid A diphosphate; coprogen; coprogen unloaded (no Fe(III)); L-Carnitine; D-Carnitine; Cytosine; Cu+; Hydrogen cyanide; Cyanate; D-Cysteine; L-Cysteine; Cytidine; Deoxyadenosine; dAMP; Decanoate (n-C10:0); dCMP; Deoxycytidine; Dodecanoate (n-C12:0); dGMP; Deoxyguanosine; Dihydroxyacetone; dIMP; Deoxyinosine; Dimethyl sulfide; Dimethyl sulfoxide; Dopamine; doxorubicin; dTMP; dUMP; Deoxyuridine; (enterobacterial common antigen)x4 core oligosaccharide lipid A; phosphoethanolamine KDO(2)-lipid (A); Enterochelin; Ethanolamine; ethanesulfonate; Ethanol; D-Fructose 6-phosphate; Formaldehyde; Fe(III)dicitrate; ferric 2,3-dihydroxybenzoylserine; Fe(III)hydroxamate; Fe(III)hydoxamate, unloaded; Ferrichrome; Ferrichrome minus Fe(III); Fe-enterobactin; ferroxamine; ferroxamine minus Fe(3); Formate; D-Fructose; fructoselysine; D-Fructuronate; L-Fucose; Fumarate; fusidic acid; D-Glucose 1-phosphate; sn-Glycero-3-phosphocholine; sn-Glycero-3-phosphoethanolamine; Glycerophosphoglycerol; sn-Glycero-3-phospho-1-inositol; Glycerophosphoserine; D-Glucose 6-phosphate; D-Galactose; beta D-Galactose; alpha-D-Galactose 1-phosphate; D-Galactarate; D-Galactonate; L-Galactonate; Galactitol; D-Galacturonate; D-Glucosamine; D-Glucosamine 6-phosphate; gamma-butyrobetaine; GDP; D-Gluconate; D-Glucarate; D-Glucuronate; D-Glucuronate 1-phosphate; L-Glutamate; D-Glyceraldehyde.
Boundary reactions, extracellular, leaves the system: Glycine betaine; Glycerol; (R)-Glycerate; Glycerol 2-phosphate; Glycerol 3-phosphate; Glycolate; GMP; Guanosine; Oxidized glutathione; Reduced glutathione; GTP; Guanine; H2; Hydrogen peroxide; Hydrogen sulfide; hepta-acylated core oligosaccharide lipid A (E. coli); hepta-acylated KDO(2)-lipid (A); Hexadecanoate (n-C16:0); Hexadecenoate (n-C16:1); Hg2+; L-Homoserine; Hexanoate (n-C6:0); Hypoxanthine; L-Idonate; IMP; Indole; myo-Inositol; Inosine; Isethionic acid; KDO(2)-lipid IV(A); D-Lactate; L-Lactate; Lactose; KDO(2)-lipid (A); cold adapted KDO(2)-lipid (A); Lipoate; L-Lyxose; D-Malate; L-Malate; Maltose; Maltohexaose; Maltopentaose; Maltotriose; Maltotetraose; D-Mannose; D-Mannose 6-phosphate; 2(alpha-D-Mannosyl)-D-glycerate; Melibiose; Methanol; D-Methionine; L-methionine-R-sulfoxide; L-Methionine Sulfoxide; minocycline; myo-Inositol hexakisphosphate; S-Methyl-L-methionine; D-Mannitol; methanesulfonate; Nitrous oxide; Nicotinate; NMN; Nitric oxide; Nitrite; Nitrate; novobiocin; (O16 antigen)x4 core oligosaccharide lipid A; Superoxide anion; octadecanoate (n-C18:0); octadecenoate (n-C18:1); octanoate (n-C8:0); Ornithine; Orotate; Phenylacetaldehyde; Phenethylamine; Protoheme; (R)-Pantothenate; Propionate (n-C3:0); Propanal; Phenylpropanoate; Phosphonate; L-Prolinylglycine; psicoselysine; O-Phospho-L-serine; Putrescine; Pyridoxamine; Pyridoxal; Pyridoxine; Pyruvate; Quinate; alpha-D-Ribose 5-phosphate; rifampin; D-Ribose; L-Rhamnose; D-Sorbitol; D-Serine; Shikimate; sulfur dioxide; Sulfite; Spermidine; Succinate; Sucrose; sulfoacetate; D-tartrate; L-tartrate; Taurine; Thiocyanate; Thiamin; L-Threonine O-3-phosphate; Thymine; Thymidine; trimethylamine; Trimethylamine N-oxide; Trehalose; L-Tryptophan; Thiosulfate; tetradecanoate (n-C14:0); tetradecenoate (n-C14:1); tetracycline; Tyramine; Phosphotyrosine; UDP-N-acetyl-D-glucosamine; UDP-N-acetyl-D-galactosamine; UDPglucose; UDPgalactose; UDP-D-glucuronate; UMP; Urea; Uridine; Xanthine; Xanthosine 5'-phosphate; Xanthosine; D-Xylose; L-Xylulose.
Boundary reactions, extracellular, both ways: L-Alanine; L-Arginine; L-Aspartate; Calcium; Cob(I)alamin; Chloride; CO2; Co2+; Cu2+; Fe2+; Fe3+; D-Glucose; L-Glutamine; Glycine; H+; H2O; L-Histidine; L-Isoleucine; potassium; L-Leucine; L-Lysine; L-Methionine; magnesium; Mn2+; Molybdate; Sodium; Ammonium; nickel; O2; L-Phenylalanine; Phosphate; L-Proline; Selenate; L-Serine; selenite; Sulfate; L-Threonine; tungstate; L-Tyrosine; Uracil; L-Valine; Zinc.